Path2Models BMID000000140605: Glycerophospholipid metabolism
Organism: Legionella pneumophila (strain Paris)
20 reactions and 17 genes.
The model assigns no subsystems; reactions are grouped by the KEGG pathway of their KEGG reaction, so a group may be only a fragment of its pathway. Arrows are two-way because the pipeline did not curate directions.

1. CDP-diacylglycerol:L-serine 3-phosphatidyltransferase (MNXR58187_i), EC 2.7.8.8
   H(+) + CMP + 3-sn-phosphatidyl-L-serine <=> a CDP-diacylglycerol + L-serine  (intracellular)
   Genes: lpp0539
   KEGG R01800

2. CDP-diacylglycerol:choline O-phosphatidyltransferase (MNXR26340_i), EC 2.7.8.24
   H(+) + a 1,2-diacyl-sn-glycero-3-phosphocholine + CMP <=> a CDP-diacylglycerol + choline  (intracellular)
   Genes: lpp1542
   KEGG R05794

3. CTP:phosphatidate cytidyltransferase (MNXR5890_i), EC 2.7.7.41
   H(+) + diphosphate(3-) + a CDP-diacylglycerol <=> H(+) + a 1,2-diacylglycerol-3-phosphate + CTP(3-)  (intracellular)
   Genes: lpp0567
   KEGG R01799

4. acyl-CoA:1-acyl-sn-glycerol-3-phosphate 2-O-acyltransferase (MNXR7806_i), EC 2.3.1.51
   a 1,2-diacylglycerol-3-phosphate + CoA <=> 1-acyl-sn-glycerol 3-phosphate + acyl-CoA  (intracellular)
   Genes: lpp0612
   KEGG R02241

5. acyl-CoA:sn-glycerol-3-phosphate 1-O-acyltransferase (MNXR6027_i), EC 2.3.1.15
   CoA + 1-acyl-sn-glycerol 3-phosphate <=> acyl-CoA + sn-glycerol 3-phosphate(2-)  (intracellular)
   Genes: lpp1347 or lpp2305
   KEGG R00851

6. sn-Glycero-3-phosphoethanolamine glycerophosphohydrolase (MNXR2803_i), EC 3.1.4.2, 3.1.4.46
   H2O + sn-glycero-3-phosphoethanolamine zwitterion <=> H(+) + ethanolamine + sn-glycerol 3-phosphate(2-)  (intracellular)
   Genes: lpp2228 or lpp3042
   KEGG R01470

7. L-1-phosphatidylethanolamine:L-serine phosphatidyltransferase (MNXR57369_i), EC 2.7.8.29
   ethanolamine + 3-sn-phosphatidyl-L-serine <=> sn-glycero-3-phosphoethanolamine zwitterion + L-serine  (intracellular)
   Genes: lpp3046
   KEGG R07376

8. Phsophatidyl-L-serine carboxy-lyase (MNXR56304_i), EC 4.1.1.65
   H(+) + 3-sn-phosphatidyl-L-serine <=> CO(2) + sn-glycero-3-phosphoethanolamine zwitterion  (intracellular)
   Genes: lpp3046
   KEGG R02055

9. 2-Acyl-sn-glycero-3-phosphoethanolamine O-acyltransferase (MNXR59726_i), EC 2.3.1.40
   2-acyl-sn-glycero-3-phosphoethanolamine + acyl-[acyl-carrier protein] <=> sn-glycero-3-phosphoethanolamine zwitterion + holo-[acyl-carrier protein]  (intracellular)
   Genes: lpp0647
   KEGG R04864

10. S-Adenosyl-L-methionine:phosphatidylethanolamine N-methyltransferase (MNXR56801_i), EC 2.1.1.17
   H(+) + S-adenosyl-L-homocysteine + phosphatidyl-N-methylethanolamine <=> S-adenosyl-L-methionine + sn-glycero-3-phosphoethanolamine zwitterion  (intracellular)
   Genes: lpp2097
   KEGG R02056

11. S-Adenosyl-L-methionine:phosphatidyl-N-dimethylethanolamine N-methyltransferase (MNXR35594_i), EC 2.1.1.16, 2.1.1.71
   H(+) + a 1,2-diacyl-sn-glycero-3-phosphocholine + S-adenosyl-L-homocysteine <=> S-adenosyl-L-methionine + phosphatidyl-N,N-dimethylethanolamine  (intracellular)
   Genes: lpp2097
   KEGG R01320

12. S-Adenosyl-L-methionine:phosphatidyl-N-methylethanolamine N-methyltransferase (MNXR48573_i), EC 2.1.1.16, 2.1.1.71
   H(+) + S-adenosyl-L-homocysteine + phosphatidyl-N,N-dimethylethanolamine <=> S-adenosyl-L-methionine + phosphatidyl-N-methylethanolamine  (intracellular)
   Genes: lpp2097
   KEGG R03424

13. sn-Glycerol-3-phosphate:NAD+ 2-oxidoreductase (MNXR2438_i), EC 1.1.1.261, 1.1.1.8, 1.1.1.94
   H(+) + NADH(2-) + glycerone phosphate <=> sn-glycerol 3-phosphate(2-) + NAD(+)  (intracellular)
   Genes: lpp2257
   KEGG R00842

14. sn-Glycerol-3-phosphate:NADP+ 2-oxidoreductase (MNXR2439_i), EC 1.1.1.261, 1.1.1.94
   H(+) + NADPH + glycerone phosphate <=> NADP(+) + sn-glycerol 3-phosphate(2-)  (intracellular)
   Genes: lpp2257
   KEGG R00844

15. sn-Glycerol-3-phosphate:(acceptor) 2-oxidoreductase (MNXR55514_i), EC 1.1.5.3, 1.1.99.5
   H(+) + sn-glycerol 3-phosphate(2-) + FAD <=> H(+) + FADH2 + glycerone phosphate  (intracellular)
   Genes: lpp1368
   KEGG R00848

16. Phosphatidylglycerophosphate phosphohydrolase (MNXR56093_i), EC 3.1.3.27
   H2O + 3-(3-sn-phosphatidyl)-sn-glycerol 1-phosphate <=> sn-glycerol 3-phosphate(2-) + phosphate  (intracellular)
   Genes: lpp0795
   KEGG R02029

17. sn-Glycero-3-phosphocholine glycerophosphohydrolase (MNXR2802_i), EC 3.1.4.2, 3.1.4.46
   H2O + L-alpha-glycerophosphocholine <=> H(+) + sn-glycerol 3-phosphate(2-) + choline  (intracellular)
   Genes: lpp2228 or lpp3042
   KEGG R01030

18. CDP-diacylglycerol:sn-glycerol-3-phosphate 3-phosphatidyltransferase (MNXR1099_i), EC 2.7.8.5
   H(+) + CMP + 3-(3-sn-phosphatidyl)-sn-glycerol 1-phosphate <=> a CDP-diacylglycerol + sn-glycerol 3-phosphate(2-)  (intracellular)
   Genes: lpp2240 or lpp2847
   KEGG R01801

19. CDP-diacylglycerol:phosphatidylglycerol 3-phosphatidyltransferase (MNXR59314_i), EC 2.7.8.-, 2.7.8.5
   H(+) + CMP + a cardiolipin <=> a CDP-diacylglycerol + sn-glycerol 3-phosphate(2-)  (intracellular)
   Genes: lpp1855
   KEGG R02030

20. R07390 (MNXR56282_i), EC 2.7.8.-
   alditol + a cardiolipin <=> 2 sn-glycerol 3-phosphate(2-)  (intracellular)
   Genes: lpp1855
   KEGG R07390